Path2Models BMID000000142569: Ubiquinone and other terpenoid-quinone biosynthesis
Organism: Streptococcus suis A7
3 reactions and 2 genes.
The model assigns no subsystems; reactions are grouped by the KEGG pathway of their KEGG reaction, so a group may be only a fragment of its pathway. Arrows are two-way because the pipeline did not curate directions.

- H(+) + NADH(2-) + Menaquinone ⇌ NAD(+) + Menaquinol in the intracellular. NADH:menaquinone oxidoreductase (EC 1.6.5.2), encoded by SSUA7_1452.
- H(+) + NADH(2-) + Phylloquinone ⇌ phyllohydroquinone + NAD(+) in the intracellular. NADH:phylloquinone oxidoreductase (EC 1.6.5.2), encoded by SSUA7_1452.
- 2-oxoglutarate + L-tyrosine zwitterion ⇌ 3-(4-hydroxyphenyl)pyruvate + L-glutamate in the intracellular. L-tyrosine:2-oxoglutarate aminotransferase (EC 2.6.1.1, 2.6.1.5, 2.6.1.57, 2.6.1.9), encoded by SSUA7_0761.